Starch and sucrose metabolism in Enterococcus faecalis 7330948 5
Subsystem of AGORA2 Enterococcus faecalis 7330948 5, a genome-scale metabolic model of Enterococcus faecalis 7330948 5, version 2.01. It holds 10 reactions and 10 genes.

- cellobiose + H2O => 2 D-glucose in the cytosol. 1,4-beta-D-Glucan glucohydrolase (EC 3.2.1.21), encoded by QA3_RS05775 or QA3_RS14065 or QA3_RS04330 or QA3_RS04305.
- H2O + alpha-Methyl-D-glucoside <=> D-glucose + methanol in the cytosol. beta-glucosidase (methyl-alpha-D-glucoside) (EC 3.2.1.21), encoded by QA3_RS04305 or QA3_RS04330 or QA3_RS14065 or QA3_RS05775.
- H2O + beta-Methylglucoside <=> D-glucose + methanol in the cytosol. beta-glucosidase (EC 3.2.1.21), encoded by QA3_RS04330 or QA3_RS14065 or QA3_RS04305 or QA3_RS05775.
- Maltose + phosphate <=> beta D-Glucose 1-phosphate + D-glucose in the cytosol. Maltose phosphorylase (EC 2.4.1.8), encoded by QA3_RS13665 and unknown gene.
- phosphate + Trehalose <=> beta D-Glucose 1-phosphate + D-glucose in the cytosol. alpha,alpha-Trehalose:orthophosphate beta-D-glucosyltransferase (EC 2.4.1.64), encoded by unknown gene and QA3_RS13665.
- H2O + Sucrose 6-phosphate => D-Fructose + D-Glucose 6-phosphate in the cytosol. beta-fructofuranosidase (EC 3.2.1.26), no gene assigned.
- phosphate + alpha,alpha-Trehalose 6-phosphate <=> D-Glucose 1-phosphate + D-Glucose 6-phosphate in the cytosol. trehalose 6-phosphate:phosphate b-D-glucosyltransferase (EC 2.4.1.216), encoded by QA3_RS14770.
- H2O + Maltose => 2 D-glucose in the cytosol. Alpha-Glucosidase (EC 3.2.1.20), encoded by QA3_RS04865.
- H2O + Maltose 6-phosphate => D-Glucose 6-phosphate + D-glucose in the cytosol. maltose-6-phosphate hydrolase (EC 3.2.1.122), no gene assigned.
- Acetyl-CoA + Maltose <=> Acetyl-maltose + CoA in the cytosol. maltose O-acetyltransferase (EC 2.3.1.79), encoded by QA3_RS03470 or QA3_RS17070 or QA3_RS15690.